A KEGG organism pathway
Organism: Rhodobacteraceae bacterium SC52 (Prokaryotes > Bacteria > Alphaproteobacteria > unclassified Paracoccaceae)
Projected from a reference pathway through KEGG orthologs, so not all of it need apply to this organism.
Only part of this genome's gene assignments is listed here. (part 1 of 8)

Reaction sequence 1:
Step 1: Acetyl-[acyl-carrier protein] + Malonyl-[acyl-carrier protein] <=> Acetoacetyl-[acp]. Acetyl-[acyl-carrier protein] + Malonyl-[acyl-carrier protein] <=> Acetoacetyl-[acp] + CO2 + Acyl-carrier protein (R04355, EC 2.3.1.179, 2.3.1.41). Catalysed by 3-oxoacyl-[acyl-carrier-protein] synthase I: fabB (G5B39_05940); 3-oxoacyl-[acyl-carrier-protein] synthase II: fabF (G5B39_06510).
Step 2: Acetoacetyl-[acp] <=> (3R)-3-Hydroxybutanoyl-[acyl-carrier protein]. (3R)-3-Hydroxybutanoyl-[acyl-carrier protein] + NADP+ <=> Acetoacetyl-[acp] + NADPH + H+ (R04533, EC 1.1.1.100). Catalysed by 3-oxoacyl-[acyl-carrier protein] reductase: fabG (G5B39_07325), G5B39_14915.
Step 3: (3R)-3-Hydroxybutanoyl-[acyl-carrier protein] <=> But-2-enoyl-[acyl-carrier protein]. (3R)-3-Hydroxybutanoyl-[acyl-carrier protein] <=> But-2-enoyl-[acyl-carrier protein] + H2O (R04428, EC 4.2.1.59). Catalysed by 3-hydroxyacyl-[acyl-carrier protein] dehydratase / trans-2-decenoyl-[acyl-carrier protein] isomerase: fabA (G5B39_05945); 3-hydroxyacyl-[acyl-carrier-protein] dehydratase: fabZ (G5B39_06215).
Step 4: But-2-enoyl-[acyl-carrier protein] <=> Butyryl-[acp]. Butyryl-[acp] + NAD+ <=> But-2-enoyl-[acyl-carrier protein] + NADH + H+ (R04429, EC 1.3.1.9). Catalysed by enoyl-[acyl-carrier protein] reductase I: G5B39_05935, fabI (G5B39_12100), fabI (G5B39_17075). Alternatively: Butyryl-[acp] + NADP+ <=> But-2-enoyl-[acyl-carrier protein] + NADPH + H+ (R04430, EC 1.3.1.10). Catalysed by enoyl-[acyl-carrier protein] reductase I: G5B39_05935, fabI.
Step 5: Butyryl-[acp] + Malonyl-[acyl-carrier protein] <=> 3-Oxohexanoyl-[acp]. Butyryl-[acp] + Malonyl-[acyl-carrier protein] <=> 3-Oxohexanoyl-[acp] + CO2 + Acyl-carrier protein (R04952, EC 2.3.1.179, 2.3.1.41). Catalysed by 3-oxoacyl-[acyl-carrier-protein] synthase I: fabB; 3-oxoacyl-[acyl-carrier-protein] synthase II: fabF.
Step 6: 3-Oxohexanoyl-[acp] <=> (3R)-3-Hydroxyhexanoyl-[acyl-carrier protein]. (3R)-3-Hydroxyhexanoyl-[acyl-carrier protein] + NADP+ <=> 3-Oxohexanoyl-[acp] + NADPH + H+ (R04953, EC 1.1.1.100). Catalysed by 3-oxoacyl-[acyl-carrier protein] reductase: fabG, G5B39_14915.
Step 7: (3R)-3-Hydroxyhexanoyl-[acyl-carrier protein] <=> trans-Hex-2-enoyl-[acp]. (3R)-3-Hydroxyhexanoyl-[acyl-carrier protein] <=> trans-Hex-2-enoyl-[acp] + H2O (R04954, EC 4.2.1.59). Catalysed by 3-hydroxyacyl-[acyl-carrier protein] dehydratase / trans-2-decenoyl-[acyl-carrier protein] isomerase: fabA; 3-hydroxyacyl-[acyl-carrier-protein] dehydratase: fabZ.
Step 8: trans-Hex-2-enoyl-[acp] <=> Hexanoyl-[acp]. Hexanoyl-[acp] + NAD+ <=> trans-Hex-2-enoyl-[acp] + NADH + H+ (R04955, EC 1.3.1.9). Catalysed by enoyl-[acyl-carrier protein] reductase I: G5B39_05935, fabI. Alternatively: Hexanoyl-[acp] + NADP+ <=> trans-Hex-2-enoyl-[acp] + NADPH + H+ (R04956, EC 1.3.1.10). Catalysed by enoyl-[acyl-carrier protein] reductase I: G5B39_05935, fabI.
Step 9: Hexanoyl-[acp] + Malonyl-[acyl-carrier protein] <=> 3-Oxooctanoyl-[acp]. Hexanoyl-[acp] + Malonyl-[acyl-carrier protein] <=> 3-Oxooctanoyl-[acp] + CO2 + Acyl-carrier protein (R04957, EC 2.3.1.179, 2.3.1.41). Catalysed by 3-oxoacyl-[acyl-carrier-protein] synthase I: fabB; 3-oxoacyl-[acyl-carrier-protein] synthase II: fabF.
Step 10: 3-Oxooctanoyl-[acp] <=> (3R)-3-Hydroxyoctanoyl-[acyl-carrier protein]. (3R)-3-Hydroxyoctanoyl-[acyl-carrier protein] + NADP+ <=> 3-Oxooctanoyl-[acp] + NADPH + H+ (R04536, EC 1.1.1.100). Catalysed by 3-oxoacyl-[acyl-carrier protein] reductase: fabG, G5B39_14915.
Step 11: (3R)-3-Hydroxyoctanoyl-[acyl-carrier protein] <=> trans-Oct-2-enoyl-[acp]. (3R)-3-Hydroxyoctanoyl-[acyl-carrier protein] <=> trans-Oct-2-enoyl-[acp] + H2O (R04537, EC 4.2.1.59). Catalysed by 3-hydroxyacyl-[acyl-carrier protein] dehydratase / trans-2-decenoyl-[acyl-carrier protein] isomerase: fabA; 3-hydroxyacyl-[acyl-carrier-protein] dehydratase: fabZ.
Step 12: trans-Oct-2-enoyl-[acp] <=> Octanoyl-[acp]. Octanoyl-[acp] + NAD+ <=> trans-Oct-2-enoyl-[acp] + NADH + H+ (R04958, EC 1.3.1.9). Catalysed by enoyl-[acyl-carrier protein] reductase I: G5B39_05935, fabI. Alternatively: Octanoyl-[acp] + NADP+ <=> trans-Oct-2-enoyl-[acp] + NADPH + H+ (R04959, EC 1.3.1.10). Catalysed by enoyl-[acyl-carrier protein] reductase I: G5B39_05935, fabI.
Step 13: Octanoyl-[acp] + Malonyl-[acyl-carrier protein] <=> 3-Oxodecanoyl-[acp]. Octanoyl-[acp] + Malonyl-[acyl-carrier protein] <=> 3-Oxodecanoyl-[acp] + CO2 + Acyl-carrier protein (R04960, EC 2.3.1.179, 2.3.1.41). Catalysed by 3-oxoacyl-[acyl-carrier-protein] synthase I: fabB; 3-oxoacyl-[acyl-carrier-protein] synthase II: fabF.
Step 14: 3-Oxodecanoyl-[acp] <=> (3R)-3-Hydroxydecanoyl-[acyl-carrier protein]. (3R)-3-Hydroxydecanoyl-[acyl-carrier protein] + NADP+ <=> 3-Oxodecanoyl-[acp] + NADPH (R04534, EC 1.1.1.100). Catalysed by 3-oxoacyl-[acyl-carrier protein] reductase: fabG, G5B39_14915.
Step 15: (3R)-3-Hydroxydecanoyl-[acyl-carrier protein] <=> trans-Dec-2-enoyl-[acp]. (3R)-3-Hydroxydecanoyl-[acyl-carrier protein] <=> trans-Dec-2-enoyl-[acp] + H2O (R04535, EC 4.2.1.59). Catalysed by 3-hydroxyacyl-[acyl-carrier protein] dehydratase / trans-2-decenoyl-[acyl-carrier protein] isomerase: fabA; 3-hydroxyacyl-[acyl-carrier-protein] dehydratase: fabZ.
Step 16: trans-Dec-2-enoyl-[acp] <=> Decanoyl-[acp]. Decanoyl-[acp] + NAD+ <=> trans-Dec-2-enoyl-[acp] + NADH + H+ (R04961, EC 1.3.1.9). Catalysed by enoyl-[acyl-carrier protein] reductase I: G5B39_05935, fabI. Alternatively: Decanoyl-[acp] + NADP+ <=> trans-Dec-2-enoyl-[acp] + NADPH + H+ (R04962, EC 1.3.1.10). Catalysed by enoyl-[acyl-carrier protein] reductase I: G5B39_05935, fabI.
Step 17: Decanoyl-[acp] + Malonyl-[acyl-carrier protein] <=> 3-Oxododecanoyl-[acp]. Decanoyl-[acp] + Malonyl-[acyl-carrier protein] <=> 3-Oxododecanoyl-[acp] + CO2 + Acyl-carrier protein (R04963, EC 2.3.1.179, 2.3.1.41). Catalysed by 3-oxoacyl-[acyl-carrier-protein] synthase I: fabB; 3-oxoacyl-[acyl-carrier-protein] synthase II: fabF.
Step 18: 3-Oxododecanoyl-[acp] <=> (3R)-3-Hydroxydodecanoyl-[acyl-carrier protein]. (3R)-3-Hydroxydodecanoyl-[acyl-carrier protein] + NADP+ <=> 3-Oxododecanoyl-[acp] + NADPH + H+ (R04964, EC 1.1.1.100). Catalysed by 3-oxoacyl-[acyl-carrier protein] reductase: fabG, G5B39_14915.
Step 19: (3R)-3-Hydroxydodecanoyl-[acyl-carrier protein] <=> trans-Dodec-2-enoyl-[acp]. (3R)-3-Hydroxydodecanoyl-[acyl-carrier protein] <=> trans-Dodec-2-enoyl-[acp] + H2O (R04965, EC 4.2.1.59). Catalysed by 3-hydroxyacyl-[acyl-carrier protein] dehydratase / trans-2-decenoyl-[acyl-carrier protein] isomerase: fabA; 3-hydroxyacyl-[acyl-carrier-protein] dehydratase: fabZ.
Step 20: trans-Dodec-2-enoyl-[acp] <=> Dodecanoyl-[acyl-carrier protein]. Dodecanoyl-[acyl-carrier protein] + NAD+ <=> trans-Dodec-2-enoyl-[acp] + NADH + H+ (R04724, EC 1.3.1.9). Catalysed by enoyl-[acyl-carrier protein] reductase I: G5B39_05935, fabI. Alternatively: Dodecanoyl-[acyl-carrier protein] + NADP+ <=> trans-Dodec-2-enoyl-[acp] + NADPH + H+ (R04725, EC 1.3.1.10). Catalysed by enoyl-[acyl-carrier protein] reductase I: G5B39_05935, fabI.
Step 21: Dodecanoyl-[acyl-carrier protein] + Malonyl-[acyl-carrier protein] <=> 3-Oxotetradecanoyl-[acp]. Dodecanoyl-[acyl-carrier protein] + Malonyl-[acyl-carrier protein] <=> 3-Oxotetradecanoyl-[acp] + CO2 + Acyl-carrier protein (R04726, EC 2.3.1.179, 2.3.1.41). Catalysed by 3-oxoacyl-[acyl-carrier-protein] synthase I: fabB; 3-oxoacyl-[acyl-carrier-protein] synthase II: fabF.
Step 22: 3-Oxotetradecanoyl-[acp] <=> (3R)-3-Hydroxytetradecanoyl-[acyl-carrier protein]. (3R)-3-Hydroxytetradecanoyl-[acyl-carrier protein] + NADP+ <=> 3-Oxotetradecanoyl-[acp] + NADPH + H+ (R04566, EC 1.1.1.100). Catalysed by 3-oxoacyl-[acyl-carrier protein] reductase: fabG, G5B39_14915.
Step 23: (3R)-3-Hydroxytetradecanoyl-[acyl-carrier protein] <=> trans-Tetradec-2-enoyl-[acp]. (3R)-3-Hydroxytetradecanoyl-[acyl-carrier protein] <=> trans-Tetradec-2-enoyl-[acp] + H2O (R04568, EC 4.2.1.59). Catalysed by 3-hydroxyacyl-[acyl-carrier protein] dehydratase / trans-2-decenoyl-[acyl-carrier protein] isomerase: fabA; 3-hydroxyacyl-[acyl-carrier-protein] dehydratase: fabZ.
Step 24: trans-Tetradec-2-enoyl-[acp] <=> Tetradecanoyl-[acp]. Tetradecanoyl-[acp] + NAD+ <=> trans-Tetradec-2-enoyl-[acp] + NADH + H+ (R04966, EC 1.3.1.9). Catalysed by enoyl-[acyl-carrier protein] reductase I: G5B39_05935, fabI. Alternatively: Tetradecanoyl-[acp] + NADP+ <=> trans-Tetradec-2-enoyl-[acp] + NADPH + H+ (R04967, EC 1.3.1.10). Catalysed by enoyl-[acyl-carrier protein] reductase I: G5B39_05935, fabI.
Step 25: Tetradecanoyl-[acp] + Malonyl-[acyl-carrier protein] <=> 3-Oxohexadecanoyl-[acp]. Tetradecanoyl-[acp] + Malonyl-[acyl-carrier protein] <=> 3-Oxohexadecanoyl-[acp] + CO2 + Acyl-carrier protein (R04968, EC 2.3.1.179, 2.3.1.41). Catalysed by 3-oxoacyl-[acyl-carrier-protein] synthase I: fabB; 3-oxoacyl-[acyl-carrier-protein] synthase II: fabF.
Step 26: 3-Oxohexadecanoyl-[acp] <=> (3R)-3-Hydroxypalmitoyl-[acyl-carrier protein]. (3R)-3-Hydroxypalmitoyl-[acyl-carrier protein] + NADP+ <=> 3-Oxohexadecanoyl-[acp] + NADPH + H+ (R04543, EC 1.1.1.100). Catalysed by 3-oxoacyl-[acyl-carrier protein] reductase: fabG, G5B39_14915.
Step 27: (3R)-3-Hydroxypalmitoyl-[acyl-carrier protein] <=> trans-Hexadec-2-enoyl-[acp]. (3R)-3-Hydroxypalmitoyl-[acyl-carrier protein] <=> trans-Hexadec-2-enoyl-[acp] + H2O (R04544, EC 4.2.1.59). Catalysed by 3-hydroxyacyl-[acyl-carrier protein] dehydratase / trans-2-decenoyl-[acyl-carrier protein] isomerase: fabA; 3-hydroxyacyl-[acyl-carrier-protein] dehydratase: fabZ.
Step 28: trans-Hexadec-2-enoyl-[acp] <=> Hexadecanoyl-[acp]. Hexadecanoyl-[acp] + NAD+ <=> trans-Hexadec-2-enoyl-[acp] + NADH + H+ (R04969, EC 1.3.1.9). Catalysed by enoyl-[acyl-carrier protein] reductase I: G5B39_05935, fabI. Alternatively: Hexadecanoyl-[acp] + NADP+ <=> trans-Hexadec-2-enoyl-[acp] + NADPH + H+ (R04970, EC 1.3.1.10). Catalysed by enoyl-[acyl-carrier protein] reductase I: G5B39_05935, fabI.

Reaction sequence 2:
Step 1: Acetyl-CoA <=> Acetoacetyl-CoA. 2 Acetyl-CoA <=> CoA + Acetoacetyl-CoA (R00238, EC 2.3.1.9). Catalysed by acetyl-CoA C-acetyltransferase: G5B39_00375, G5B39_03550, G5B39_06890.
Step 2: Acetoacetyl-CoA <=> (R)-3-Hydroxybutanoyl-CoA. (R)-3-Hydroxybutanoyl-CoA + NADP+ <=> Acetoacetyl-CoA + NADPH + H+ (R01977, EC 1.1.1.36). Catalysed by acetoacetyl-CoA reductase: G5B39_06885.
Step 3: (R)-3-Hydroxybutanoyl-CoA <=> Crotonoyl-CoA. (R)-3-Hydroxybutanoyl-CoA <=> Crotonoyl-CoA + H2O (R03027, EC 4.2.1.55). Catalysed by 3-hydroxybutyryl-CoA dehydratase: G5B39_03395.
Step 4: Crotonoyl-CoA <=> (2S)-Ethylmalonyl-CoA. (2S)-Ethylmalonyl-CoA + NADP+ <=> Crotonoyl-CoA + CO2 + NADPH + H+ (R09291, EC 1.3.1.85). Catalysed by crotonyl-CoA carboxylase/reductase: ccrA (G5B39_05195).
Step 5: (2S)-Ethylmalonyl-CoA <=> (2R)-Ethylmalonyl-CoA (R09979, EC 5.1.99.1). Catalysed by methylmalonyl-CoA/ethylmalonyl-CoA epimerase: mce (G5B39_12545), G5B39_18500.
Step 6: (2R)-Ethylmalonyl-CoA <=> (2S)-Methylsuccinyl-CoA (R09292, EC 5.4.99.63). Catalysed by ethylmalonyl-CoA mutase: G5B39_05190.
Step 7: (2S)-Methylsuccinyl-CoA <=> 2-Methylfumaryl-CoA. (2S)-Methylsuccinyl-CoA + Electron-transferring flavoprotein <=> 2-Methylfumaryl-CoA + Reduced electron-transferring flavoprotein (R09293, EC 1.3.8.12). Catalysed by (2S)-methylsuccinyl-CoA dehydrogenase: G5B39_04545.
Step 8: 2-Methylfumaryl-CoA <=> L-erythro-3-Methylmalyl-CoA. L-erythro-3-Methylmalyl-CoA <=> 2-Methylfumaryl-CoA + H2O (R05076, EC 4.2.1.148). Catalysed by 2-methylfumaryl-CoA hydratase: G5B39_05130.
Step 9: L-erythro-3-Methylmalyl-CoA <=> Propanoyl-CoA + Glyoxylate. Propanoyl-CoA + Glyoxylate <=> L-erythro-3-Methylmalyl-CoA (R00934, EC 4.1.3.24). Catalysed by malyl-CoA/(S)-citramalyl-CoA lyase: G5B39_01155.
Step 10: Glyoxylate <=> L-Malyl-CoA. L-Malyl-CoA <=> Acetyl-CoA + Glyoxylate (R00473, EC 4.1.3.24). Catalysed by malyl-CoA/(S)-citramalyl-CoA lyase: G5B39_01155.
Step 11: L-Malyl-CoA <=> (S)-Malate. L-Malyl-CoA + H2O <=> (S)-Malate + CoA (R10612, EC 3.1.2.30). Catalysed by (3S)-malyl-CoA thioesterase: G5B39_05115.
Step 12: From the product of step 9: Propanoyl-CoA <=> (S)-Methylmalonyl-CoA. ATP + Propanoyl-CoA + HCO3- <=> ADP + Orthophosphate + (S)-Methylmalonyl-CoA (R01859, EC 6.4.1.3). Catalysed by propionyl-CoA carboxylase alpha subunit: G5B39_07995; propionyl-CoA carboxylase beta subunit: G5B39_07975.
Step 13: (S)-Methylmalonyl-CoA <=> (R)-Methylmalonyl-CoA. (R)-Methylmalonyl-CoA <=> (S)-Methylmalonyl-CoA (R02765, EC 5.1.99.1). Catalysed by methylmalonyl-CoA/ethylmalonyl-CoA epimerase: mce, G5B39_18500.
Step 14: (R)-Methylmalonyl-CoA <=> Succinyl-CoA (R00833, EC 5.4.99.2). Catalysed by methylmalonyl-CoA mutase: scpA (G5B39_08005).

Reaction sequence 3:
Step 1: Acetyl-CoA + Oxaloacetate <=> Citrate. Citrate + CoA <=> Acetyl-CoA + H2O + Oxaloacetate (R00351, EC 2.3.3.1). Catalysed by citrate synthase: gltA (G5B39_12170).
Step 2: Citrate <=> Isocitrate. Citrate <=> cis-Aconitate + H2O (R01325, EC 4.2.1.3). Catalysed by aconitate hydratase: acnA (G5B39_09770). Then: Isocitrate <=> cis-Aconitate + H2O (R01900, EC 4.2.1.3). Catalysed by aconitate hydratase: acnA. Alternatively: Citrate <=> Isocitrate (R01324, EC 4.2.1.3). Catalysed by aconitate hydratase: acnA.
Step 3: Isocitrate <=> 2-Oxoglutarate. Isocitrate + NADP+ <=> Oxalosuccinate + NADPH + H+ (R01899, EC 1.1.1.42). Catalysed by isocitrate dehydrogenase: G5B39_07760, G5B39_16270. Then: Oxalosuccinate <=> 2-Oxoglutarate + CO2 (R00268, EC 1.1.1.42). Catalysed by isocitrate dehydrogenase: G5B39_07760, G5B39_16270. Alternatively: Isocitrate + NADP+ <=> 2-Oxoglutarate + CO2 + NADPH + H+ (R00267, EC 1.1.1.42). Catalysed by isocitrate dehydrogenase: G5B39_07760, G5B39_16270.
Step 4: 2-Oxoglutarate + Enzyme N6-(lipoyl)lysine => [Dihydrolipoyllysine-residue succinyltransferase] S-succinyldihydrolipoyllysine. 2-Oxoglutarate + Thiamin diphosphate <=> 3-Carboxy-1-hydroxypropyl-ThPP + CO2 (R00621, EC 1.2.4.2). Catalysed by 2-oxoglutarate dehydrogenase E1 component: G5B39_05070. Then: 3-Carboxy-1-hydroxypropyl-ThPP + Enzyme N6-(lipoyl)lysine <=> [Dihydrolipoyllysine-residue succinyltransferase] S-succinyldihydrolipoyllysine + Thiamin diphosphate (R03316, EC 1.2.4.2). Catalysed by 2-oxoglutarate dehydrogenase E1 component: G5B39_05070. Alternatively: 2-Oxoglutarate + Enzyme N6-(lipoyl)lysine <=> [Dihydrolipoyllysine-residue succinyltransferase] S-succinyldihydrolipoyllysine + CO2 (R01700, EC 1.2.4.2). Catalysed by 2-oxoglutarate dehydrogenase E1 component: G5B39_05070.
Step 5: [Dihydrolipoyllysine-residue succinyltransferase] S-succinyldihydrolipoyllysine => Succinyl-CoA + Enzyme N6-(dihydrolipoyl)lysine. Succinyl-CoA + Enzyme N6-(dihydrolipoyl)lysine <=> CoA + [Dihydrolipoyllysine-residue succinyltransferase] S-succinyldihydrolipoyllysine (R02570, EC 2.3.1.61). Catalysed by 2-oxoglutarate dehydrogenase E2 component (dihydrolipoamide succinyltransferase): odhB (G5B39_05065).
Step 6: Enzyme N6-(dihydrolipoyl)lysine <=> Enzyme N6-(lipoyl)lysine. Enzyme N6-(dihydrolipoyl)lysine + NAD+ <=> Enzyme N6-(lipoyl)lysine + NADH + H+ (R07618, EC 1.8.1.4). Catalysed by dihydrolipoyl dehydrogenase: G5B39_05050, lpdA (G5B39_13480).
Step 7: Succinyl-CoA <=> Succinate. ATP + Succinate + CoA <=> ADP + Orthophosphate + Succinyl-CoA (R00405, EC 6.2.1.5). Catalysed by succinyl-CoA synthetase alpha subunit: sucD (G5B39_05085); succinyl-CoA synthetase beta subunit: sucC (G5B39_05090).
Step 8: Succinate <=> Fumarate. Quinone + Succinate <=> Hydroquinone + Fumarate (R02164, EC 1.3.5.1). Catalysed by succinate dehydrogenase flavoprotein subunit: G5B39_05145; succinate dehydrogenase iron-sulfur subunit: G5B39_05150; succinate dehydrogenase cytochrome b subunit: sdhC (G5B39_05135); succinate dehydrogenase membrane anchor subunit: sdhD (G5B39_05140).
Step 9: Fumarate <=> (S)-Malate. (S)-Malate <=> Fumarate + H2O (R01082, EC 4.2.1.2). Catalysed by fumarate hydratase, class II: fumC (G5B39_11680).
Step 10: (S)-Malate <=> Oxaloacetate. (S)-Malate + NAD+ <=> Oxaloacetate + NADH + H+ (R00342, EC 1.1.1.37). Catalysed by malate dehydrogenase: mdh (G5B39_05095).

Reaction sequence 4:
Step 1: Pyruvate <=> (S)-2-Acetolactate. (S)-2-Acetolactate + CO2 <=> 2 Pyruvate (R00226, EC 2.2.1.6). Catalysed by acetolactate synthase I/II/III large subunit: G5B39_06295, G5B39_08895, G5B39_14715; acetolactate synthase I/III small subunit: ilvN (G5B39_08885).
Step 2: (S)-2-Acetolactate <=> 3-Hydroxy-3-methyl-2-oxobutanoic acid (R05071, EC 1.1.1.86). Catalysed by ketol-acid reductoisomerase: ilvC (G5B39_10995).
Step 3: 3-Hydroxy-3-methyl-2-oxobutanoic acid => (R)-2,3-Dihydroxy-3-methylbutanoate. (R)-2,3-Dihydroxy-3-methylbutanoate + NADP+ <=> 3-Hydroxy-3-methyl-2-oxobutanoic acid + NADPH + H+ (R04440, EC 1.1.1.86). Catalysed by ketol-acid reductoisomerase: ilvC.
  Alternative to steps 2-3: (S)-2-Acetolactate => (R)-2,3-Dihydroxy-3-methylbutanoate. (R)-2,3-Dihydroxy-3-methylbutanoate + NADP+ <=> (S)-2-Acetolactate + NADPH + H+ (R04439, EC 1.1.1.86). Catalysed by ketol-acid reductoisomerase: ilvC.
Step 4: (R)-2,3-Dihydroxy-3-methylbutanoate <=> 3-Methyl-2-oxobutanoic acid. (R)-2,3-Dihydroxy-3-methylbutanoate <=> 3-Methyl-2-oxobutanoic acid + H2O (R04441, EC 4.2.1.9). Catalysed by dihydroxy-acid dehydratase: ilvD (G5B39_02415).
Step 5: 3-Methyl-2-oxobutanoic acid <=> L-Valine. L-Valine + 2-Oxoglutarate <=> 3-Methyl-2-oxobutanoic acid + L-Glutamate (R01214, EC 2.6.1.42). Catalysed by branched-chain amino acid aminotransferase: G5B39_02705.
Step 6: New starting compound: 2-Oxobutanoate <=> (S)-2-Aceto-2-hydroxybutanoate. Pyruvate + 2-Oxobutanoate <=> (S)-2-Aceto-2-hydroxybutanoate + CO2 (R08648, EC 2.2.1.6). Catalysed by acetolactate synthase I/II/III large subunit: G5B39_06295, G5B39_08895, G5B39_14715; acetolactate synthase I/III small subunit: ilvN.
Step 7: (S)-2-Aceto-2-hydroxybutanoate <=> (R)-3-Hydroxy-3-methyl-2-oxopentanoate (R05069, EC 1.1.1.86). Catalysed by ketol-acid reductoisomerase: ilvC.
Step 8: (R)-3-Hydroxy-3-methyl-2-oxopentanoate => (R)-2,3-Dihydroxy-3-methylpentanoate. (R)-2,3-Dihydroxy-3-methylpentanoate + NADP+ <=> (R)-3-Hydroxy-3-methyl-2-oxopentanoate + NADPH + H+ (R05068, EC 1.1.1.86). Catalysed by ketol-acid reductoisomerase: ilvC.
Step 9: (R)-2,3-Dihydroxy-3-methylpentanoate <=> (S)-3-Methyl-2-oxopentanoic acid. (R)-2,3-Dihydroxy-3-methylpentanoate <=> (S)-3-Methyl-2-oxopentanoic acid + H2O (R05070, EC 4.2.1.9). Catalysed by dihydroxy-acid dehydratase: ilvD.
Step 10: (S)-3-Methyl-2-oxopentanoic acid <=> L-Isoleucine. L-Isoleucine + 2-Oxoglutarate <=> (S)-3-Methyl-2-oxopentanoic acid + L-Glutamate (R02199, EC 2.6.1.42). Catalysed by branched-chain amino acid aminotransferase: G5B39_02705.

Reaction sequence 5:
Step 1: 5-Phospho-alpha-D-ribose 1-diphosphate + L-Glutamine <=> 5-Phosphoribosylamine. 5-Phosphoribosylamine + Diphosphate + L-Glutamate <=> L-Glutamine + 5-Phospho-alpha-D-ribose 1-diphosphate + H2O (R01072, EC 2.4.2.14). Catalysed by amidophosphoribosyltransferase: G5B39_12550.
Step 2: 5-Phosphoribosylamine <=> 5'-Phosphoribosylglycinamide. ATP + 5-Phosphoribosylamine + Glycine <=> ADP + Orthophosphate + 5'-Phosphoribosylglycinamide (R04144, EC 6.3.4.13). Catalysed by phosphoribosylamine---glycine ligase: purD (G5B39_07900).
Step 3: 5'-Phosphoribosylglycinamide <=> 5'-Phosphoribosyl-N-formylglycinamide. 10-Formyltetrahydrofolate + 5'-Phosphoribosylglycinamide <=> Tetrahydrofolate + 5'-Phosphoribosyl-N-formylglycinamide (R04325, EC 2.1.2.2). Catalysed by phosphoribosylglycinamide formyltransferase 1: G5B39_09940.
Step 4: 5'-Phosphoribosyl-N-formylglycinamide <=> 2-(Formamido)-N1-(5'-phosphoribosyl)acetamidine. ATP + 5'-Phosphoribosyl-N-formylglycinamide + L-Glutamine + H2O <=> ADP + Orthophosphate + 2-(Formamido)-N1-(5'-phosphoribosyl)acetamidine + L-Glutamate (R04463, EC 6.3.5.3). Catalysed by phosphoribosylformylglycinamidine synthase subunit PurS: purS (G5B39_11735); phosphoribosylformylglycinamidine synthase subunit PurQ / glutaminase: purQ (G5B39_11730); phosphoribosylformylglycinamidine synthase subunit PurL: purL (G5B39_09370).
Step 5: 2-(Formamido)-N1-(5'-phosphoribosyl)acetamidine <=> Aminoimidazole ribotide. ATP + 2-(Formamido)-N1-(5'-phosphoribosyl)acetamidine <=> ADP + Orthophosphate + Aminoimidazole ribotide (R04208, EC 6.3.3.1). Catalysed by phosphoribosylformylglycinamidine cyclo-ligase: G5B39_09945.
Step 6: Aminoimidazole ribotide <=> 5-Carboxyamino-1-(5-phospho-D-ribosyl)imidazole. ATP + Aminoimidazole ribotide + HCO3- <=> ADP + Orthophosphate + 5-Carboxyamino-1-(5-phospho-D-ribosyl)imidazole (R07404, EC 6.3.4.18). Catalysed by 5-(carboxyamino)imidazole ribonucleotide synthase: G5B39_03335.
Step 7: 5-Carboxyamino-1-(5-phospho-D-ribosyl)imidazole <=> 1-(5-Phospho-D-ribosyl)-5-amino-4-imidazolecarboxylate (R07405, EC 5.4.99.18). Catalysed by 5-(carboxyamino)imidazole ribonucleotide mutase: purE (G5B39_03330).
Step 8: 1-(5-Phospho-D-ribosyl)-5-amino-4-imidazolecarboxylate <=> 1-(5'-Phosphoribosyl)-5-amino-4-(N-succinocarboxamide)-imidazole. ATP + 1-(5-Phospho-D-ribosyl)-5-amino-4-imidazolecarboxylate + L-Aspartate <=> ADP + Orthophosphate + 1-(5'-Phosphoribosyl)-5-amino-4-(N-succinocarboxamide)-imidazole (R04591, EC 6.3.2.6). Catalysed by phosphoribosylaminoimidazole-succinocarboxamide synthase: G5B39_11740.
Step 9: 1-(5'-Phosphoribosyl)-5-amino-4-(N-succinocarboxamide)-imidazole <=> 1-(5'-Phosphoribosyl)-5-amino-4-imidazolecarboxamide. 1-(5'-Phosphoribosyl)-5-amino-4-(N-succinocarboxamide)-imidazole <=> Fumarate + 1-(5'-Phosphoribosyl)-5-amino-4-imidazolecarboxamide (R04559, EC 4.3.2.2). Catalysed by adenylosuccinate lyase: G5B39_12175.
Step 10: 1-(5'-Phosphoribosyl)-5-amino-4-imidazolecarboxamide <=> 1-(5'-Phosphoribosyl)-5-formamido-4-imidazolecarboxamide. 10-Formyltetrahydrofolate + 1-(5'-Phosphoribosyl)-5-amino-4-imidazolecarboxamide <=> Tetrahydrofolate + 1-(5'-Phosphoribosyl)-5-formamido-4-imidazolecarboxamide (R04560, EC 2.1.2.3). Catalysed by phosphoribosylaminoimidazolecarboxamide formyltransferase / IMP cyclohydrolase: purH (G5B39_03630).
Step 11: 1-(5'-Phosphoribosyl)-5-formamido-4-imidazolecarboxamide <=> IMP. IMP + H2O <=> 1-(5'-Phosphoribosyl)-5-formamido-4-imidazolecarboxamide (R01127, EC 3.5.4.10). Catalysed by phosphoribosylaminoimidazolecarboxamide formyltransferase / IMP cyclohydrolase: purH.

Reaction sequence 6:
Step 1: L-Aspartate <=> 4-Phospho-L-aspartate. ATP + L-Aspartate <=> ADP + 4-Phospho-L-aspartate (R00480, EC 2.7.2.4). Catalysed by aspartate kinase: G5B39_09450, G5B39_14765.
Step 2: 4-Phospho-L-aspartate <=> L-Aspartate 4-semialdehyde. L-Aspartate 4-semialdehyde + Orthophosphate + NADP+ <=> 4-Phospho-L-aspartate + NADPH + H+ (R02291, EC 1.2.1.11). Catalysed by aspartate-semialdehyde dehydrogenase: G5B39_02150.
Step 3: L-Aspartate 4-semialdehyde <=> (2S,4S)-4-Hydroxy-2,3,4,5-tetrahydrodipicolinate. L-Aspartate 4-semialdehyde + Pyruvate <=> (2S,4S)-4-Hydroxy-2,3,4,5-tetrahydrodipicolinate + H2O (R10147, EC 4.3.3.7). Catalysed by 4-hydroxy-tetrahydrodipicolinate synthase: G5B39_04000.
Step 4: (2S,4S)-4-Hydroxy-2,3,4,5-tetrahydrodipicolinate <=> 2,3,4,5-Tetrahydrodipicolinate. 2,3,4,5-Tetrahydrodipicolinate + NAD+ + H2O <=> (2S,4S)-4-Hydroxy-2,3,4,5-tetrahydrodipicolinate + NADH + H+ (R04198, EC 1.17.1.8). Catalysed by 4-hydroxy-tetrahydrodipicolinate reductase: G5B39_03605. Alternatively: 2,3,4,5-Tetrahydrodipicolinate + NADP+ + H2O <=> (2S,4S)-4-Hydroxy-2,3,4,5-tetrahydrodipicolinate + NADPH + H+ (R04199, EC 1.17.1.8). Catalysed by 4-hydroxy-tetrahydrodipicolinate reductase: G5B39_03605.
Step 5: 2,3,4,5-Tetrahydrodipicolinate <=> N-Succinyl-2-L-amino-6-oxoheptanedioate. Succinyl-CoA + 2,3,4,5-Tetrahydrodipicolinate + H2O <=> CoA + N-Succinyl-2-L-amino-6-oxoheptanedioate (R04365, EC 2.3.1.117). Catalysed by 2,3,4,5-tetrahydropyridine-2,6-dicarboxylate N-succinyltransferase: dapD (G5B39_03045).
Step 6: N-Succinyl-2-L-amino-6-oxoheptanedioate <=> N-Succinyl-LL-2,6-diaminoheptanedioate. N-Succinyl-LL-2,6-diaminoheptanedioate + 2-Oxoglutarate <=> N-Succinyl-2-L-amino-6-oxoheptanedioate + L-Glutamate (R04475, EC 2.6.1.17). Catalysed by acetylornithine/N-succinyldiaminopimelate aminotransferase: G5B39_00175.
Step 7: N-Succinyl-LL-2,6-diaminoheptanedioate <=> LL-2,6-Diaminoheptanedioate. N-Succinyl-LL-2,6-diaminoheptanedioate + H2O <=> Succinate + LL-2,6-Diaminoheptanedioate (R02734, EC 3.5.1.18). Catalysed by succinyl-diaminopimelate desuccinylase: dapE (G5B39_03055).
Step 8: LL-2,6-Diaminoheptanedioate <=> meso-2,6-Diaminoheptanedioate (R02735, EC 5.1.1.7). Catalysed by diaminopimelate epimerase: G5B39_05645.
Step 9: meso-2,6-Diaminoheptanedioate <=> L-Lysine. meso-2,6-Diaminoheptanedioate <=> L-Lysine + CO2 (R00451, EC 4.1.1.20). Catalysed by diaminopimelate decarboxylase: lysA (G5B39_01190).

Reaction sequence 7:
Step 1: Cob(II)yrinate a,c diamide <=> Adenosyl cobyrinate a,c diamide. 2 ATP + 2 Cob(II)yrinate a,c diamide + [Reduced NADPH---hemoprotein reductase] <=> 2 Triphosphate + 2 Adenosyl cobyrinate a,c diamide + [Oxidized NADPH---hemoprotein reductase] (R12184, EC 2.5.1.17). Catalysed by cob(I)alamin adenosyltransferase: G5B39_04610; cob(I)alamin adenosyltransferase: cobO (G5B39_04025).
Step 2: Adenosyl cobyrinate a,c diamide <=> Adenosyl cobyrinate hexaamide. Adenosyl cobyrinate a,c diamide + 4 L-Glutamine + 4 ATP + 4 H2O <=> Adenosyl cobyrinate hexaamide + 4 L-Glutamate + 4 Orthophosphate + 4 ADP (R05225, EC 6.3.5.10). Catalysed by adenosylcobyric acid synthase: G5B39_11430.
Step 3: Adenosyl cobyrinate hexaamide <=> Adenosyl cobinamide. ATP + Adenosyl cobyrinate hexaamide + (R)-1-Aminopropan-2-ol <=> ADP + Orthophosphate + Adenosyl cobinamide (R07302, EC 6.3.1.10). Catalysed by adenosylcobinamide-phosphate synthase: G5B39_01605.
Step 4: Adenosyl cobinamide <=> Adenosyl cobinamide phosphate. Adenosyl cobinamide + ATP <=> Adenosyl cobinamide phosphate + ADP (R05221, EC 2.7.1.156). Catalysed by adenosylcobinamide kinase / adenosylcobinamide-phosphate guanylyltransferase: cobU (G5B39_05315). Alternatively: Adenosyl cobinamide + GTP <=> Adenosyl cobinamide phosphate + GDP (R06558, EC 2.7.1.156). Catalysed by adenosylcobinamide kinase / adenosylcobinamide-phosphate guanylyltransferase: cobU.
  Alternative to steps 3-4: Adenosyl cobyrinate hexaamide <=> Adenosyl cobinamide phosphate. Adenosyl cobyrinate hexaamide + D-1-Aminopropan-2-ol O-phosphate + ATP <=> Adenosyl cobinamide phosphate + ADP + Orthophosphate (R06529, EC 6.3.1.10). Catalysed by adenosylcobinamide-phosphate synthase: G5B39_01605.
Step 5: Adenosyl cobinamide phosphate <=> Adenosine-GDP-cobinamide. Adenosyl cobinamide phosphate + GTP <=> Adenosine-GDP-cobinamide + Diphosphate (R05222, EC 2.7.7.62). Catalysed by adenosylcobinamide kinase / adenosylcobinamide-phosphate guanylyltransferase: cobU.
Step 6: New starting compound: Dimethylbenzimidazole <=> N1-(5-Phospho-alpha-D-ribosyl)-5,6-dimethylbenzimidazole. Nicotinate D-ribonucleotide + Dimethylbenzimidazole <=> Nicotinate + N1-(5-Phospho-alpha-D-ribosyl)-5,6-dimethylbenzimidazole + H+ (R04148, EC 2.4.2.21). Catalysed by nicotinate-nucleotide--dimethylbenzimidazole phosphoribosyltransferase: cobT (G5B39_08655).
Step 7: N1-(5-Phospho-alpha-D-ribosyl)-5,6-dimethylbenzimidazole <=> alpha-Ribazole. N1-(5-Phospho-alpha-D-ribosyl)-5,6-dimethylbenzimidazole + H2O <=> alpha-Ribazole + Orthophosphate (R04594, EC 3.1.3.73). Catalysed by alpha-ribazole phosphatase: G5B39_05310.
Step 8: Adenosine-GDP-cobinamide + alpha-Ribazole <=> Cobamide coenzyme. Cobamide coenzyme + GMP <=> Adenosine-GDP-cobinamide + alpha-Ribazole (R05223, EC 2.7.8.26). Catalysed by adenosylcobinamide-GDP ribazoletransferase: cobS (G5B39_08650).

Reaction sequence 8:
Step 1: D-Glyceraldehyde 3-phosphate + Pyruvate <=> 1-Deoxy-D-xylulose 5-phosphate. Pyruvate + D-Glyceraldehyde 3-phosphate <=> 1-Deoxy-D-xylulose 5-phosphate + CO2 (R05636, EC 2.2.1.7). Catalysed by 1-deoxy-D-xylulose-5-phosphate synthase: dxs (G5B39_02675), dxs (G5B39_11835).
Step 2: 1-Deoxy-D-xylulose 5-phosphate <=> 2-C-Methyl-D-erythritol 4-phosphate. 2-C-Methyl-D-erythritol 4-phosphate + NADP+ <=> 1-Deoxy-D-xylulose 5-phosphate + NADPH + H+ (R05688, EC 1.1.1.267). Catalysed by 1-deoxy-D-xylulose-5-phosphate reductoisomerase: G5B39_06195.
Step 3: 2-C-Methyl-D-erythritol 4-phosphate <=> 4-(Cytidine 5'-diphospho)-2-C-methyl-D-erythritol. 2-C-Methyl-D-erythritol 4-phosphate + CTP <=> 4-(Cytidine 5'-diphospho)-2-C-methyl-D-erythritol + Diphosphate (R05633, EC 2.7.7.60). Catalysed by 2-C-methyl-D-erythritol 4-phosphate cytidylyltransferase / 2-C-methyl-D-erythritol 2,4-cyclodiphosphate synthase: G5B39_10750.
Step 4: 4-(Cytidine 5'-diphospho)-2-C-methyl-D-erythritol <=> 2-Phospho-4-(cytidine 5'-diphospho)-2-C-methyl-D-erythritol. 4-(Cytidine 5'-diphospho)-2-C-methyl-D-erythritol + ATP <=> 2-Phospho-4-(cytidine 5'-diphospho)-2-C-methyl-D-erythritol + ADP (R05634, EC 2.7.1.148). Catalysed by 4-diphosphocytidyl-2-C-methyl-D-erythritol kinase: G5B39_06860.
Step 5: 2-Phospho-4-(cytidine 5'-diphospho)-2-C-methyl-D-erythritol <=> 2-C-Methyl-D-erythritol 2,4-cyclodiphosphate. 2-Phospho-4-(cytidine 5'-diphospho)-2-C-methyl-D-erythritol <=> 2-C-Methyl-D-erythritol 2,4-cyclodiphosphate + CMP (R05637, EC 4.6.1.12). Catalysed by 2-C-methyl-D-erythritol 4-phosphate cytidylyltransferase / 2-C-methyl-D-erythritol 2,4-cyclodiphosphate synthase: G5B39_10750.
Step 6: 2-C-Methyl-D-erythritol 2,4-cyclodiphosphate <=> 1-Hydroxy-2-methyl-2-butenyl 4-diphosphate. 2-C-Methyl-D-erythritol 2,4-cyclodiphosphate + 2 Reduced ferredoxin <=> 1-Hydroxy-2-methyl-2-butenyl 4-diphosphate + H2O + 2 Oxidized ferredoxin (R08689, EC 1.17.7.1). Catalysed by (E)-4-hydroxy-3-methylbut-2-enyl-diphosphate synthase: ispG (G5B39_09050). Alternatively: 1-Hydroxy-2-methyl-2-butenyl 4-diphosphate + H2O + Oxidized flavodoxin <=> 2-C-Methyl-D-erythritol 2,4-cyclodiphosphate + Reduced flavodoxin (R10859, EC 1.17.7.3). Catalysed by (E)-4-hydroxy-3-methylbut-2-enyl-diphosphate synthase: ispG.
Step 7: 1-Hydroxy-2-methyl-2-butenyl 4-diphosphate <=> Isopentenyl diphosphate. 1-Hydroxy-2-methyl-2-butenyl 4-diphosphate + 2 Reduced ferredoxin + 2 H+ <=> Isopentenyl diphosphate + 2 Oxidized ferredoxin + H2O (R05884, EC 1.17.7.4). Catalysed by 4-hydroxy-3-methylbut-2-en-1-yl diphosphate reductase: ispH (G5B39_01070).

Name of this pathway: Metabolic pathways - Rhodobacteraceae bacterium SC52
KEGG pathway faq01100
Class: Pathway map
